Pathway: Degradation of aromatic compounds - Ectopseudomonas mendocina NK-01
KEGG pathway pmk01220
Organism: Ectopseudomonas mendocina NK-01 (Prokaryotes > Bacteria > other Gammaproteobacteria > Ectopseudomonas)
The steps and any description are KEGG's general ones. This genome's genes are matched to them by orthology.
Class: Pathway map

Benzoate degradation, benzoate => catechol / methylbenzoate => methylcatechol (module M00551, complete in this genome):
1) Benzoate => (1R,6S)-1,6-Dihydroxycyclohexa-2,4-diene-1-carboxylate. Benzoate + NADH + H+ + Oxygen <=> (1R,6S)-1,6-Dihydroxycyclohexa-2,4-diene-1-carboxylate + NAD+ (R05621, EC 1.14.12.10). Catalysed by benzoate/toluate 1,2-dioxygenase subunit alpha: MDS_4170; benzoate/toluate 1,2-dioxygenase subunit beta: MDS_4169; benzoate/toluate 1,2-dioxygenase reductase component: MDS_4168.
2) (1R,6S)-1,6-Dihydroxycyclohexa-2,4-diene-1-carboxylate => Catechol. (1R,6S)-1,6-Dihydroxycyclohexa-2,4-diene-1-carboxylate + NAD+ <=> Catechol + NADH + CO2 + H+ (R00813, EC 1.3.1.25). Catalysed by dihydroxycyclohexadiene carboxylate dehydrogenase: MDS_4167.
3) New starting compound: Toluate => cis-1,2-Dihydroxy-4-methylcyclohexa-3,5-diene-1-carboxylate. Toluate + Oxygen + NADH + H+ <=> cis-1,2-Dihydroxy-4-methylcyclohexa-3,5-diene-1-carboxylate + NAD+ (R05290, EC 1.14.12.-). Catalysed by benzoate/toluate 1,2-dioxygenase subunit alpha: MDS_4170; benzoate/toluate 1,2-dioxygenase subunit beta: MDS_4169; benzoate/toluate 1,2-dioxygenase reductase component: MDS_4168.
4) cis-1,2-Dihydroxy-4-methylcyclohexa-3,5-diene-1-carboxylate => 4-Methylcatechol. cis-1,2-Dihydroxy-4-methylcyclohexa-3,5-diene-1-carboxylate + NAD+ <=> 4-Methylcatechol + CO2 + NADH + H+ (R05292, EC 1.3.1.67). Catalysed by dihydroxycyclohexadiene carboxylate dehydrogenase: MDS_4167.
5) New starting compound: o-Toluate => 1,2-Dihydroxy-6-methylcyclohexa-3,5-dienecarboxylate. o-Toluate + Oxygen + NADH + H+ <=> 1,2-Dihydroxy-6-methylcyclohexa-3,5-dienecarboxylate + NAD+ (R05428, EC 1.14.12.-). Catalysed by benzoate/toluate 1,2-dioxygenase subunit alpha: MDS_4170; benzoate/toluate 1,2-dioxygenase subunit beta: MDS_4169; benzoate/toluate 1,2-dioxygenase reductase component: MDS_4168.
6) 1,2-Dihydroxy-6-methylcyclohexa-3,5-dienecarboxylate => 2,3-Dihydroxytoluene. 1,2-Dihydroxy-6-methylcyclohexa-3,5-dienecarboxylate + NAD+ <=> 2,3-Dihydroxytoluene + NADH + CO2 + H+ (R05314, EC 1.3.1.68). Catalysed by dihydroxycyclohexadiene carboxylate dehydrogenase: MDS_4167.
7) New starting compound: m-Methylbenzoate => 1,6-Dihydroxy-5-methylcyclohexa-2,4-dienecarboxylate. m-Methylbenzoate + NADH + Oxygen + H+ <=> 1,6-Dihydroxy-5-methylcyclohexa-2,4-dienecarboxylate + NAD+ (R05665, EC 1.14.12.-). Catalysed by benzoate/toluate 1,2-dioxygenase subunit alpha: MDS_4170; benzoate/toluate 1,2-dioxygenase subunit beta: MDS_4169; benzoate/toluate 1,2-dioxygenase reductase component: MDS_4168.
8) 1,6-Dihydroxy-5-methylcyclohexa-2,4-dienecarboxylate => 2,3-Dihydroxytoluene. 1,6-Dihydroxy-5-methylcyclohexa-2,4-dienecarboxylate + NAD+ <=> 2,3-Dihydroxytoluene + CO2 + NADH + H+ (R05309, EC 1.3.1.-). Catalysed by dihydroxycyclohexadiene carboxylate dehydrogenase: MDS_4167.

Catechol ortho-cleavage, catechol => 3-oxoadipate (module M00568, complete in this genome):
1) Catechol => cis,cis-Muconate. Catechol + Oxygen <=> cis,cis-Muconate (R00817, EC 1.13.11.1). Catalysed by catechol 1,2-dioxygenase: MDS_4186.
2) cis,cis-Muconate <=> (S)-5-Oxo-2,5-dihydrofuran-2-acetate (R06989, EC 5.5.1.1). Catalysed by muconate cycloisomerase: MDS_4188.
3) (S)-5-Oxo-2,5-dihydrofuran-2-acetate <=> 2-Oxo-2,3-dihydrofuran-5-acetate (R06990, EC 5.3.3.4). Catalysed by muconolactone D-isomerase: MDS_4187.
4) 2-Oxo-2,3-dihydrofuran-5-acetate => 3-Oxoadipate. 2-Oxo-2,3-dihydrofuran-5-acetate + H2O <=> 3-Oxoadipate (R02991, EC 3.1.1.24). Catalysed by 3-oxoadipate enol-lactonase: MDS_1329, MDS_4157.

Further reactions:
5-Carboxymethyl-2-hydroxymuconate <=> 5-Carboxy-2-oxohept-3-enedioate (R04379, EC 5.3.3.10). Catalysed by 5-carboxymethyl-2-hydroxymuconate isomerase: MDS_1370.
4-Methylcatechol => 3-Methyl-cis,cis-hexadienedioate. 4-Methylcatechol + Oxygen <=> 3-Methyl-cis,cis-hexadienedioate (R05299, EC 1.13.11.1). Catalysed by catechol 1,2-dioxygenase: MDS_4186.
3-Methyl-cis,cis-hexadienedioate <=> 3-Methylmuconolactone (R09229, EC 5.5.1.1). Catalysed by muconate cycloisomerase: MDS_4188.
Toluate => cis-1,2-Dihydroxy-4-methylcyclohexa-3,5-diene-1-carboxylate. Toluate + Oxygen + NADPH + H+ <=> cis-1,2-Dihydroxy-4-methylcyclohexa-3,5-diene-1-carboxylate + NADP+ (R05291, EC 1.14.12.-). Catalysed by benzoate/toluate 1,2-dioxygenase subunit alpha: MDS_4170; benzoate/toluate 1,2-dioxygenase subunit beta: MDS_4169; benzoate/toluate 1,2-dioxygenase reductase component: MDS_4168.
cis-1,2-Dihydroxy-4-methylcyclohexa-3,5-diene-1-carboxylate => 4-Methylcatechol. cis-1,2-Dihydroxy-4-methylcyclohexa-3,5-diene-1-carboxylate + NADP+ <=> 4-Methylcatechol + CO2 + NADPH + H+ (R05293, EC 1.3.1.67). Catalysed by dihydroxycyclohexadiene carboxylate dehydrogenase: MDS_4167.
3,4-Dihydroxybenzoate => 3-Carboxy-cis,cis-muconate. 3,4-Dihydroxybenzoate + Oxygen <=> 3-Carboxy-cis,cis-muconate (R01631, EC 1.13.11.3). Catalysed by protocatechuate 3,4-dioxygenase, alpha subunit: MDS_4175; protocatechuate 3,4-dioxygenase, beta subunit: MDS_4176.
3-Carboxy-cis,cis-muconate => 2-Carboxy-2,5-dihydro-5-oxofuran-2-acetate. 2-Carboxy-2,5-dihydro-5-oxofuran-2-acetate <=> 3-Carboxy-cis,cis-muconate (R03307, EC 5.5.1.2). Catalysed by 3-carboxy-cis,cis-muconate cycloisomerase: MDS_4158.
2-Carboxy-2,5-dihydro-5-oxofuran-2-acetate => 2-Oxo-2,3-dihydrofuran-5-acetate. 2-Carboxy-2,5-dihydro-5-oxofuran-2-acetate <=> 2-Oxo-2,3-dihydrofuran-5-acetate + CO2 (R03470, EC 4.1.1.44). Catalysed by 4-carboxymuconolactone decarboxylase: MDS_0938, MDS_4156.
Benzoate => (1R,6S)-1,6-Dihydroxycyclohexa-2,4-diene-1-carboxylate. Benzoate + NADPH + H+ + Oxygen <=> (1R,6S)-1,6-Dihydroxycyclohexa-2,4-diene-1-carboxylate + NADP+ (R05622, EC 1.14.12.10). Catalysed by benzoate/toluate 1,2-dioxygenase subunit alpha: MDS_4170; benzoate/toluate 1,2-dioxygenase subunit beta: MDS_4169; benzoate/toluate 1,2-dioxygenase reductase component: MDS_4168.
Phenol => 4-Hydroxybenzoate. 4-Hydroxybenzoate <=> Phenol + CO2 (R01238, EC 4.1.1.61). Catalysed by flavin prenyltransferase: MDS_4129.
epsilon-Caprolactone => 6-Hydroxyhexanoic acid. epsilon-Caprolactone + H2O <=> 6-Hydroxyhexanoic acid (R03751, EC 3.1.1.17, 3.1.1.83). Catalysed by gluconolactonase: MDS_3449; epsilon-lactone hydrolase: MDS_3007.
(4R,7R)-4-Isopropenyl-7-methyl-2-oxo-oxepanone => (3R)-6-Hydroxy-3-isopropenyl-heptanoate. (4R,7R)-4-Isopropenyl-7-methyl-2-oxo-oxepanone + H2O <=> (3R)-6-Hydroxy-3-isopropenyl-heptanoate (R06390, EC 3.1.1.83). Catalysed by epsilon-lactone hydrolase: MDS_3007.
1-Hydroxymethylnaphthalene => 1-Naphthaldehyde. 1-Hydroxymethylnaphthalene + NAD+ <=> 1-Naphthaldehyde + NADH + H+ (R06917, EC 1.1.1.1). Catalysed by S-(hydroxymethyl)glutathione dehydrogenase / alcohol dehydrogenase: MDS_2843, MDS_3305; alcohol dehydrogenase, propanol-preferring: MDS_0117.
(2-Naphthyl)methanol => 2-Naphthaldehyde. (2-Naphthyl)methanol + NAD+ <=> 2-Naphthaldehyde + NADH + H+ (R06927, EC 1.1.1.1). Catalysed by S-(hydroxymethyl)glutathione dehydrogenase / alcohol dehydrogenase: MDS_2843, MDS_3305; alcohol dehydrogenase, propanol-preferring: MDS_0117.
2-Fluorobenzoate => 6-Fluorocyclohexadiene-cis,cis-1,2-diol-1-carboxylate. 2-Fluorobenzoate + NADH + H+ + Oxygen <=> 6-Fluorocyclohexadiene-cis,cis-1,2-diol-1-carboxylate + NAD+ (R08101, EC 1.14.12.10). Catalysed by benzoate/toluate 1,2-dioxygenase subunit alpha: MDS_4170; benzoate/toluate 1,2-dioxygenase subunit beta: MDS_4169; benzoate/toluate 1,2-dioxygenase reductase component: MDS_4168.
3-Fluorobenzoate => 5-Fluorocyclohexadiene-cis,cis-1,2-diol-1-carboxylate. 3-Fluorobenzoate + NADH + H+ + Oxygen <=> 5-Fluorocyclohexadiene-cis,cis-1,2-diol-1-carboxylate + NAD+ (R08109, EC 1.14.12.10). Catalysed by benzoate/toluate 1,2-dioxygenase subunit alpha: MDS_4170; benzoate/toluate 1,2-dioxygenase subunit beta: MDS_4169; benzoate/toluate 1,2-dioxygenase reductase component: MDS_4168.
5-Fluorocyclohexadiene-cis,cis-1,2-diol-1-carboxylate => 4-Fluorocatechol. 5-Fluorocyclohexadiene-cis,cis-1,2-diol-1-carboxylate + NAD+ <=> 4-Fluorocatechol + NADH + CO2 + H+ (R08112, EC 1.3.1.25). Catalysed by dihydroxycyclohexadiene carboxylate dehydrogenase: MDS_4167.
4-Fluorobenzoate => 4-Fluorocyclohexadiene-cis,cis-1,2-diol-1-carboxylate. 4-Fluorobenzoate + NADH + H+ + Oxygen <=> 4-Fluorocyclohexadiene-cis,cis-1,2-diol-1-carboxylate + NAD+ (R08110, EC 1.14.12.10). Catalysed by benzoate/toluate 1,2-dioxygenase subunit alpha: MDS_4170; benzoate/toluate 1,2-dioxygenase subunit beta: MDS_4169; benzoate/toluate 1,2-dioxygenase reductase component: MDS_4168.
4-Fluorocyclohexadiene-cis,cis-1,2-diol-1-carboxylate => 4-Fluorocatechol. 4-Fluorocyclohexadiene-cis,cis-1,2-diol-1-carboxylate + NAD+ <=> 4-Fluorocatechol + NADH + CO2 + H+ (R08113, EC 1.3.1.25). Catalysed by dihydroxycyclohexadiene carboxylate dehydrogenase: MDS_4167.

Modules complete in this genome:
Benzoate degradation, benzoate => catechol / methylbenzoate => methylcatechol (M00551)
Catechol ortho-cleavage, catechol => 3-oxoadipate (M00568)
